Organism: Bacteroides massiliensis
Category: Metabolite Pathway / Metabolic
Propagated by homology from SMP0000840

## Summary
Escherichia coli can solely use D-galactonate as a carbon and energy source. The initial step, after the transport of galactonic acid into the cell is the dehydration of D-galactonate to 2-dehydro-3-deoxy-D-galactonate by D-galactonate dehydratase. Subsequent phosphorylation by 2-dehydro-3-deoxygalactonate kinase and aldol cleavage by 2-oxo-3-deoxygalactonate 6-phosphate aldolase produces pyruvate and D-glyceraldehyde-3-phosphate, which enter central metabolism. Galactitol can also be utilized by E. coli K-12 as the sole source of carbon and energy. Each enters the cell via a specific phosphotransferase system, so the first intracellular species is D-galactitol-1-phosphate or D-galactitol-6-phosphate, which are identical. This sugar alcohol phosphate becomes the substrate for a dehydrogenase that oxidizes its 2-alcohol group to a keto group. Galactitol-1-phosphate is dehydrogenated to tagatose-6-phosphate which is then acted on by a kinase and an aldose and eventually is converted to glycolysis intermediates.

Pathway: Galactitol and Galactonate Degradation (SMP0411545)